One subsystem of L_lactis_310 (DriesClose/Validation-PaRMMoSaHN), a genome-scale metabolic model of an organism or community that the file does not name: 24 reactions and 7 genes.

1. acetyl-CoA:oxaloacetate C-acetyltransferase (thioester-hydrolysing), EC 2.3.3.3, 2.3.3.16, 2.3.3.1, 4.1.3.7
   H2O + Acetyl-CoA + Oxaloacetate -> H+ + CoA + Citrate  (cytosol)
   Genes: MAHDIM_03770

2. citrate hydroxymutase, EC 4.2.1.3, 4.2.1.4
   Citrate <-> Isocitrate  (cytosol)
   Genes: MAHDIM_03775

3. Isocitrate:NADP+ oxidoreductase (decarboxylating), EC 1.1.1.42
   NADP + Isocitrate -> CO2 + 2-Oxoglutarate + NADPH  (cytosol)
   Genes: MAHDIM_03780

4. Isocitrate:NADP+ oxidoreductase (decarboxylating), EC 1.1.1.42
   NADP + Isocitrate <-> H+ + NADPH + Oxalosuccinate  (cytosol)
   Genes: MAHDIM_03780

5. oxalosuccinate carboxy-lyase (2-oxoglutarate-forming), EC 1.1.1.42
   H+ + Oxalosuccinate -> CO2 + 2-Oxoglutarate  (cytosol)
   Genes: MAHDIM_03780

6. Isocitrate:NADP+ oxidoreductase, EC 1.1.1.42
   NADP + D-threo-Isocitric acid <-> H+ + NADPH + Oxalosuccinate  (cytosol)
   Genes: MAHDIM_03780

7. Isocitrate:NADP+ oxidoreductase, EC 1.1.1.42
   NADP + D-erythro-Isocitric acid <-> H+ + NADPH + Oxalosuccinate  (cytosol)
   Genes: MAHDIM_03780

8. isocitrate hydro-lyase (cis-aconitate-forming), EC 4.2.1.3, 4.2.1.4
   Isocitrate <-> H2O + cis-Aconitate  (cytosol)
   Genes: MAHDIM_03775

9. citrate hydro-lyase (cis-aconitate-forming), EC 4.2.1.3, 4.2.1.4
   Citrate <-> H2O + cis-Aconitate  (cytosol)
   Genes: MAHDIM_03775

10. isocitrate hydro-lyase (cis-aconitate-forming), EC 4.2.1.3, 4.2.1.4
   D-threo-Isocitric acid <-> H2O + cis-Aconitate  (cytosol)
   Genes: MAHDIM_03775

11. isocitrate hydro-lyase (cis-aconitate-forming), EC 4.2.1.3, 4.2.1.4
   D-erythro-Isocitric acid <-> H2O + cis-Aconitate  (cytosol)
   Genes: MAHDIM_03775

12. citrate hydroxymutase, EC 4.2.1.3, 4.2.1.4
   Citrate <-> D-threo-Isocitric acid  (cytosol)
   Genes: MAHDIM_03775

13. Isocitrate:NADP+ oxidoreductase (decarboxylating), EC 1.1.1.42
   NADP + D-threo-Isocitric acid -> CO2 + 2-Oxoglutarate + NADPH  (cytosol)
   Genes: MAHDIM_03780

14. citrate hydroxymutase, EC 4.2.1.3, 4.2.1.4
   Citrate <-> D-erythro-Isocitric acid  (cytosol)
   Genes: MAHDIM_03775

15. Isocitrate:NADP+ oxidoreductase (decarboxylating), EC 1.1.1.42
   NADP + D-erythro-Isocitric acid -> CO2 + 2-Oxoglutarate + NADPH  (cytosol)
   Genes: MAHDIM_03780

16. (S)-malate hydro-lyase (fumarate-forming), EC 4.2.1.2
   L-Malate <-> H2O + Fumarate  (cytosol)

17. fumarate reductase, EC 1.3.5.1
   Fumarate + Menaquinol 8 -> Succinate + Menaquinone 8  (cytosol)
   Genes: (MAHDIM_02485 or MAHDIM_07070 or MAHDIM_07075) and MAHDIM_06420

18. Succinate:CoA ligase (ADP-forming), EC 6.2.1.5
   ATP + CoA + Succinate <-> Phosphate + ADP + Succinyl-CoA  (cytosol)

19. fumarate reductase complex (i.e. FRD, involved in anaerobic respiration, repressed in aerobic respiration), EC 1.3.5.1
   Succinate + Ubiquinone-8 -> Fumarate + Ubiquinol-8  (cytosol)

20. fumarate reductase, EC 1.3.5.1
   Fumarate + 2-Demethylmenaquinol 8 -> Succinate + 2-Demethylmenaquinone 8  (cytosol)
   Genes: (MAHDIM_02485 or MAHDIM_07070 or MAHDIM_07075) and MAHDIM_06420

21. Succinic dehydrogenase, EC 1.3.5.1
   Succinate + Ubiquinone-6 -> Fumarate + Ubiquinol-6  (cytosol)

22. succinate dehydrogenase (menaquinol 7:0 proton), EC 1.3.5.1
   Fumarate [cytosol] + mql7 [extracellular space] <-> Succinate [cytosol] + Menaquinone 7 [extracellular space]
   Genes: (MAHDIM_02485 or MAHDIM_07070 or MAHDIM_07075) and MAHDIM_06420

23. succinate dehydrogenase (methylmenaquinol 7: 0proton), EC 1.3.5.1
   Fumarate [cytosol] + methymenaquinol 7 [extracellular space] -> Succinate [cytosol] + methylmenaquinone 7 [extracellular space]
   Genes: (MAHDIM_02485 or MAHDIM_07070 or MAHDIM_07075) and MAHDIM_06420

24. Itaconate:CoA ligase (ADP-forming), EC 6.2.1.5
   H+ + ATP + CoA + Itaconate <-> Phosphate + ADP + Itaconyl-CoA  (cytosol)

Subsystem: TCA cycle I (prokaryotic)